Cardiolipin Biosynthesis CL(a-13:0/i-17:0/i-16:0/i-12:0) (SMP0047054, PW047960)

Organism: Homo sapiens
Category: Disease

Description:
Cardiolipin (CL) is an important component of the inner mitochondrial membrane where it constitutes about 20% of the total lipid composition. It is essential for the optimal function of numerous enzymes that are involved in mitochondrial energy metabolism. (Wikipedia) Cardiolipin biosynthesis occurs mainly in the mitochondria, but there also exists an alternative synthesis route for CDP-diacylglycerol that takes place in the endoplasmic reticulum. This second route may supplement this pathway. All membrane-localized enzymes are coloured dark green in the image. First, dihydroxyacetone phosphate (or glycerone phosphate) from glycolysis is used by the cytosolic enzyme glycerol-3-phosphate dehydrogenase [NAD(+)] to synthesize sn-glycerol 3-phosphate. Second, the mitochondrial outer membrane enzyme glycerol-3-phosphate acyltransferase esterifies an acyl-group to the sn-1 position of sn-glycerol 3-phosphate to form 1-acyl-sn-glycerol 3-phosphate (lysophosphatidic acid or LPA). Third, the enzyme 1-acyl-sn-glycerol-3-phosphate acyltransferase converts LPA into phosphatidic acid (PA or 1,2-diacyl-sn-glycerol 3-phosphate) by esterifying an acyl-group to the sn-2 position of the glycerol backbone. PA is then transferred to the inner mitochondrial membrane to continue cardiolipin synthesis. Fourth, magnesium-dependent phosphatidate cytidylyltransferase catalyzes the conversion of PA into CDP-diacylglycerol. Fifth, CDP-diacylglycerol--glycerol-3-phosphate 3-phosphatidyltransferase synthesizes phosphatidylglycerophosphate (PGP). Sixth, phosphatidylglycerophosphatase and protein-tyrosine phosphatase dephosphorylates PGP to form phosphatidylglycerol (PG). Last, cardiolipin synthase catalyzes the synthesis of cardiolipin by transferring a phosphatidyl group from a second CDP-diacylglycerol to PG. It requires a divalent metal cation cofactor. Newly synthesized cardiolipins undergo remodeling, a process carried out by the enzyme tafazzin. A mutated tafazzin gene disrupts this post-synthetic remodeling and causes Barth syndrome (BTHS), an X-linked human disease (PMID: 16973164). BTHS patients seem to lack acyl specificity and consequently, many potential cardiolipin species can exist (PMID: 16226238).

Reactions:
1. NADH + Dihydroxyacetone phosphate + Hydrogen Ion => NAD + Glycerol 3-phosphate; enzyme: Glycerol-3-phosphate dehydrogenase [NAD(+)], cytoplasmic (GPD1)
2. Anteisotridecanoyl-CoA + Glycerol 3-phosphate => Coenzyme A + LPA(a-13:0/0:0); enzyme: Glycerol-3-phosphate acyltransferase 1, mitochondrial (GPAM)
3. Isoheptadecanoyl-CoA + LPA(a-13:0/0:0) => Coenzyme A + PA(a-13:0/i-17:0); enzyme: 1-acyl-sn-glycerol-3-phosphate acyltransferase epsilon (AGPAT5)
4. Cytidine triphosphate + PA(a-13:0/i-17:0) => CDP-DG(a-13:0/i-17:0) + Pyrophosphate; enzyme: Phosphatidate cytidylyltransferase 2 (CDS2); EC 2.7.7.41
5. CDP-DG(a-13:0/i-17:0) + Glycerol 3-phosphate => Cytidine monophosphate + PGP(a-13:0/i-17:0); enzyme: CDP-diacylglycerol--glycerol-3-phosphate 3-phosphatidyltransferase, mitochondrial (PGS1); EC 2.7.8.5
6. Water + PGP(a-13:0/i-17:0) => Phosphate + PG(a-13:0/i-17:0); enzyme: Phosphatidylglycerophosphatase and protein-tyrosine phosphatase 1 (PTPMT1)
7. CDP-DG(i-16:0/i-12:0) + PG(a-13:0/i-17:0) => CL(a-13:0/i-17:0/i-16:0/i-12:0) + Cytidine monophosphate; enzyme: Cardiolipin synthase (CRLS1)

Linked pathways:
Glycolysis via Dihydroxyacetone phosphate

Proteins:
Phosphatidate cytidylyltransferase 2 (CDS2, O95674); Cardiolipin synthase (CRLS1, Q9UJA2); CDP-diacylglycerol--glycerol-3-phosphate 3-phosphatidyltransferase, mitochondrial (PGS1, Q32NB8); Glycerol-3-phosphate acyltransferase 1, mitochondrial (GPAM, Q9HCL2); Glycerol-3-phosphate dehydrogenase [NAD(+)], cytoplasmic (GPD1, P21695); Phosphatidylglycerophosphatase and protein-tyrosine phosphatase 1 (PTPMT1, Q8WUK0); 1-acyl-sn-glycerol-3-phosphate acyltransferase epsilon (AGPAT5, Q9NUQ2)

Metabolites:
Anteisotridecanoyl-CoA; CDP-DG(a-13:0/i-17:0); CDP-DG(i-16:0/i-12:0); CL(a-13:0/i-17:0/i-16:0/i-12:0); Coenzyme A; Cytidine monophosphate; Cytidine triphosphate; Dihydroxyacetone phosphate; Glycerol 3-phosphate; Hydrogen Ion; Isoheptadecanoyl-CoA; LPA(a-13:0/0:0); NAD; NADH; PA(a-13:0/i-17:0); PG(a-13:0/i-17:0); PGP(a-13:0/i-17:0); Phosphate; Pyrophosphate; Water

References:
PMID 16678169, PMID 21173190, PMID 22409430, PMID 18238778, PMID 16460752, PMID 24549054, PMID 7772607, PMID 14702039, PMID 17974005